Nicotinic acid synthesis from TRP in Saccharomyces cerevisiae S288C
Subsystem of iFF708 (Sophlechim/Modelagem-in-silico-de-plataformas-microbianas-em-escala-gen-mica), a genome-scale metabolic model of Saccharomyces cerevisiae S288C. It holds 13 reactions and 9 genes.

- ATP_C10H16N5O13P3 + nicotinamide mononucleotide_C11H15N2O8P => diphosphate_H4O7P2 + NAD(+)_C21H27N7O14P2 in the mitochondrion. Nicotinamide-nucleotide adenylyltransferase 1 (EC 2.7.7.1), encoded by NMA1.
- ATP_C10H16N5O13P3 + NAD(+)_C21H27N7O14P2 => ADP_C10H15N5O10P2 + NADP(+)_C21H28N7O17P3 in the mitochondrion. NADH kinase POS5, mitochondrial (EC 2.7.1.86), encoded by POS5.
- NADP(+)_C21H28N7O17P3 => phosphate_H3O4P + NAD(+)_C21H27N7O14P2 in the mitochondrion. NADP phosphatase (EC 3.1.2.-), no gene assigned.
- NAD(+)_C21H27N7O14P2 => nicotinamide_C6H6N2O + 5-deoxy-D-ribofuranos-5-yl-ADP_C15H23N5O14P2 in the mitochondrion. NAD+ nucleosidase, mitochondrial (EC 3.2.2.5), no gene assigned.
- nicotinamide_C6H6N2O <=> nicotinate_C6H5NO2 + NH3_H3N in the mitochondrion. Nicotinamidase (EC 3.5.1.19), encoded by PNC1.
- NH3_H3N + ATP_C10H16N5O13P3 + deamido-NAD(+)_C21H26N6O15P2 => AMP_C10H14N5O7P + diphosphate_H4O7P2 + NAD(+)_C21H27N7O14P2 in the mitochondrion. Glutamine-dependent NAD(+) synthetase (EC 6.3.5.1), encoded by QNS1.
- ATP_C10H16N5O13P3 + NAD(+)_C21H27N7O14P2 => ADP_C10H15N5O10P2 + NADP(+)_C21H28N7O17P3 in the mitochondrion. ATP-NADH kinase (EC 2.7.1.-), encoded by YEF1.
- ATP_C10H16N5O13P3 + NAD(+)_C21H27N7O14P2 => ADP_C10H15N5O10P2 + NADP(+)_C21H28N7O17P3 in the mitochondrion. NAD(+) kinase (EC 2.7.1.23), encoded by UTR1.
- nicotinate_C6H5NO2 + 5-phospho-alpha-D-ribose 1-diphosphate_C5H13O14P3 => nicotinate D-ribonucleotide_C11H14NO9P + diphosphate_H4O7P2 in the mitochondrion. Nicotinate phosphoribosyltransferase (EC 2.4.2.11), encoded by NPT1.
- nicotinate D-ribonucleotide_C11H14NO9P + ATP_C10H16N5O13P3 => diphosphate_H4O7P2 + deamido-NAD(+)_C21H26N6O15P2 in the mitochondrion. Nicotinamide-nucleotide adenylyltransferase 1 (EC 2.7.7.1), encoded by NMA1.
- phosphate_H3O4P + adenosine_C10H13N5O4 <=> adenine_C5H5N5 + alpha-D-ribose 1-phosphate_C5H11O8P in the mitochondrion. Purine nucleoside phosphorylase (EC 2.4.2.1), encoded by PNP1.
- guanosine_C10H13N5O5 + phosphate_H3O4P <=> guanine_C5H5N5O + alpha-D-ribose 1-phosphate_C5H11O8P in the mitochondrion. Purine nucleoside phosphorylase (EC 2.4.2.1), encoded by PNP1.
- 5-phospho-alpha-D-ribose 1-diphosphate_C5H13O14P3 + quinolinate_C7H5NO4 => nicotinate D-ribonucleotide_C11H14NO9P + CO2_CO2 + diphosphate_H4O7P2 in the mitochondrion. Nicotinate-nucleotide pyrophosphorylase [carboxylating] (EC 2.4.2.19), encoded by BNA6.